A KEGG organism pathway
Organism: Postia placenta (Eukaryotes > Fungi > Basidiomycetes > Agaricomycetes)
Genes are placed on KEGG's reference pathway by orthology. The organism may not use every step.
Only part of this genome's gene assignments is listed here. (part 2 of 4)

[Further reactions]
* 5'-Methylthioadenosine <=> S-Methyl-5-thio-D-ribose 1-phosphate. 5'-Methylthioadenosine + Orthophosphate <=> Adenine + S-Methyl-5-thio-D-ribose 1-phosphate (R01402, EC 2.4.2.28). Catalysed by 5'-methylthioadenosine phosphorylase: POSPLDRAFT_93552.
* S-Methyl-5-thio-D-ribose 1-phosphate <=> S-Methyl-5-thio-D-ribulose 1-phosphate (R04420, EC 5.3.1.23). Catalysed by methylthioribose-1-phosphate isomerase: POSPLDRAFT_123768, POSPLDRAFT_134883.
* Precorrin 2 <=> Sirohydrochlorin. Precorrin 2 + NAD+ <=> Sirohydrochlorin + NADH + H+ (R03947, EC 1.3.1.76). Catalysed by precorrin-2 dehydrogenase / sirohydrochlorin ferrochelatase: POSPLDRAFT_25647, POSPLDRAFT_25648.
* (R)-2,3-Dihydroxy-3-methylbutanoate <=> 3-Methyl-2-oxobutanoic acid. (R)-2,3-Dihydroxy-3-methylbutanoate <=> 3-Methyl-2-oxobutanoic acid + H2O (R04441, EC 4.2.1.9). Catalysed by dihydroxy-acid dehydratase: POSPLDRAFT_95851.
* (R)-2,3-Dihydroxy-3-methylpentanoate <=> (S)-3-Methyl-2-oxopentanoic acid. (R)-2,3-Dihydroxy-3-methylpentanoate <=> (S)-3-Methyl-2-oxopentanoic acid + H2O (R05070, EC 4.2.1.9). Catalysed by dihydroxy-acid dehydratase: POSPLDRAFT_95851.
* alpha-D-Glucose <=> alpha-D-Glucose 6-phosphate. ATP + alpha-D-Glucose <=> ADP + alpha-D-Glucose 6-phosphate (R01786, EC 2.7.1.1). Catalysed by hexokinase: POSPLDRAFT_92142.
* alpha-D-Glucose 6-phosphate <=> D-Fructose 6-phosphate (R13199, EC 5.3.1.9). Catalysed by glucose-6-phosphate isomerase: POSPLDRAFT_96734.
* Glutaryl-CoA <=> Crotonoyl-CoA. Glutaryl-CoA + Electron-transferring flavoprotein <=> Crotonoyl-CoA + Reduced electron-transferring flavoprotein + CO2 (R02488, EC 1.3.8.6). Catalysed by glutaryl-CoA dehydrogenase: POSPLDRAFT_89240, POSPLDRAFT_96011.
* 3-(Imidazol-4-yl)-2-oxopropyl phosphate <=> L-Histidinol phosphate. L-Histidinol phosphate + 2-Oxoglutarate <=> 3-(Imidazol-4-yl)-2-oxopropyl phosphate + L-Glutamate (R03243, EC 2.6.1.9). Catalysed by histidinol-phosphate aminotransferase: POSPLDRAFT_93087.
* L-Histidinol phosphate <=> L-Histidinol. L-Histidinol phosphate + H2O <=> L-Histidinol + Orthophosphate (R03013, EC 3.1.3.15). Catalysed by histidinol-phosphatase (PHP family): POSPLDRAFT_90584.
* Hydroxypyruvate <=> D-Glycerate. D-Glycerate + NAD+ <=> Hydroxypyruvate + NADH + H+ (R01388, EC 1.1.1.26, 1.1.1.81). Catalysed by glyoxylate reductase: POSPLDRAFT_100858; glyoxylate/hydroxypyruvate reductase: POSPLDRAFT_88070.
* alpha-D-Glucose 6-phosphate <=> beta-D-Glucose 6-phosphate (R02739, EC 5.3.1.9). Catalysed by glucose-6-phosphate isomerase: POSPLDRAFT_96734.
* 5-Aminolevulinate <=> Porphobilinogen. 2 5-Aminolevulinate <=> Porphobilinogen + 2 H2O (R00036, EC 4.2.1.24). Catalysed by porphobilinogen synthase: POSPLDRAFT_102726, POSPLDRAFT_98872.
* Coproporphyrinogen III <=> Protoporphyrinogen IX. Coproporphyrinogen III + Oxygen <=> Protoporphyrinogen IX + 2 CO2 + 2 H2O (R03220, EC 1.3.3.3). Catalysed by coproporphyrinogen III oxidase: POSPLDRAFT_97689, POSPLDRAFT_98029.
* Hydroxypyruvate <=> D-Glycerate. D-Glycerate + NADP+ <=> Hydroxypyruvate + NADPH + H+ (R01392, EC 1.1.1.79, 1.1.1.81). Catalysed by glyoxylate/hydroxypyruvate reductase: POSPLDRAFT_88070.
* Glycine <=> Ammonia. Glycine + Tetrahydrofolate + NAD+ <=> 5,10-Methylenetetrahydrofolate + Ammonia + CO2 + NADH + H+ (R01221, EC 1.4.1.27). Catalysed by glycine cleavage system P protein (glycine dehydrogenase): POSPLDRAFT_90183.
* 3-Ketoglutaryl-[acp] methyl ester <=> 3-Hydroxyglutaryl-[acp] methyl ester. 3-Ketoglutaryl-[acp] methyl ester + NADPH + H+ <=> 3-Hydroxyglutaryl-[acp] methyl ester + NADP+ (R10116, EC 1.1.1.100). Catalysed by 3-oxoacyl-[acyl-carrier protein] reductase: POSPLDRAFT_101039.
* 3-Ketopimeloyl-[acp] methyl ester <=> 3-Hydroxypimeloyl-[acp] methyl ester. 3-Ketopimeloyl-[acp] methyl ester + NADPH + H+ <=> 3-Hydroxypimeloyl-[acp] methyl ester + NADP+ (R10120, EC 1.1.1.100). Catalysed by 3-oxoacyl-[acyl-carrier protein] reductase: POSPLDRAFT_101039.
* Uridine <=> alpha-D-Ribose 1-phosphate. Uridine + Orthophosphate <=> Uracil + alpha-D-Ribose 1-phosphate (R01876, EC 2.4.2.3). Catalysed by uridine phosphorylase: POSPLDRAFT_26558.
* 6,7-Dimethyl-8-(D-ribityl)lumazine <=> Riboflavin. 2 6,7-Dimethyl-8-(D-ribityl)lumazine <=> Riboflavin + 5-Amino-6-(1-D-ribitylamino)uracil (R00066, EC 2.5.1.9). Catalysed by riboflavin synthase: POSPLDRAFT_87583.
* 4-Amino-5-hydroxymethyl-2-methylpyrimidine diphosphate + 2-(2-Carboxy-4-methylthiazol-5-yl)ethyl phosphate <=> Thiamin monophosphate. 4-Amino-5-hydroxymethyl-2-methylpyrimidine diphosphate + 2-(2-Carboxy-4-methylthiazol-5-yl)ethyl phosphate <=> Thiamin monophosphate + Diphosphate + CO2 (R10712, EC 2.5.1.3). Catalysed by thiamine-phosphate diphosphorylase / hydroxyethylthiazole kinase: POSPLDRAFT_22001, POSPLDRAFT_88528.
* (GlcNAc)1 (Ino-P)1 <=> (GlcN)1 (Ino-P)1. G00143 + H2O <=> G00144 + Acetate (R05917, EC 3.5.1.89). Catalysed by N-acetylglucosaminylphosphatidylinositol deacetylase: POSPLDRAFT_95275.
* (GlcN)1 (Ino(acyl)-P)1 (Man)3 (EtN)1 (P)1 <=> (GlcN)1 (Ino(acyl)-P)1 (Man)3 (EtN)2 (P)2. Phosphatidylethanolamine + G00149 <=> 1,2-Diacyl-sn-glycerol + G13044 (R08107, EC 2.7.-.-). Catalysed by GPI ethanolamine phosphate transferase 3 subunit O: POSPLDRAFT_98591.
* 4-Hydroxybenzoate + all-trans-Polyprenyl diphosphate <=> 4-Hydroxy-3-polyprenylbenzoate. all-trans-Polyprenyl diphosphate + 4-Hydroxybenzoate <=> 4-Hydroxy-3-polyprenylbenzoate + Diphosphate (R05000, EC 2.5.1.39). Catalysed by 4-hydroxybenzoate polyprenyltransferase: POSPLDRAFT_104860.
* L-Aspartate <=> 4-Phospho-L-aspartate. ATP + L-Aspartate <=> ADP + 4-Phospho-L-aspartate (R00480, EC 2.7.2.4). Catalysed by aspartate kinase: POSPLDRAFT_93147.
* D-Glucuronate <=> L-Gulonate. L-Gulonate + NADP+ <=> D-Glucuronate + NADPH + H+ (R01481, EC 1.1.1.2). Catalysed by alcohol dehydrogenase (NADP+): POSPLDRAFT_106595, POSPLDRAFT_88715, POSPLDRAFT_89504.
* 5-Carboxy-2-pentenoyl-CoA <=> (3S)-3-Hydroxyadipyl-CoA. 5-Carboxy-2-pentenoyl-CoA + H2O <=> (3S)-3-Hydroxyadipyl-CoA (R06942, EC 4.2.1.17). Catalysed by enoyl-CoA hydratase: POSPLDRAFT_88581.
* (3S)-3-Hydroxyadipyl-CoA <=> 3-Oxoadipyl-CoA. (3S)-3-Hydroxyadipyl-CoA + NAD+ <=> 3-Oxoadipyl-CoA + NADH + H+ (R06941, EC 1.1.1.157). Catalysed by 3-hydroxybutyryl-CoA dehydrogenase: POSPLDRAFT_88727.
* 2,5-Diamino-6-(5-phospho-D-ribosylamino)pyrimidin-4(3H)-one <=> 2,5-Diamino-6-(5-phospho-D-ribitylamino)pyrimidin-4(3H)-one. 2,5-Diamino-6-(5-phospho-D-ribosylamino)pyrimidin-4(3H)-one + NADH + H+ <=> 2,5-Diamino-6-(5-phospho-D-ribitylamino)pyrimidin-4(3H)-one + NAD+ (R09375, EC 1.1.1.302). Catalysed by 2,5-diamino-6-(ribosylamino)-4(3H)-pyrimidinone 5'-phosphate reductase: POSPLDRAFT_105579.
* L-Tryptophan <=> L-Formylkynurenine. L-Tryptophan + Oxygen <=> L-Formylkynurenine (R00678, EC 1.13.11.52). Catalysed by indoleamine 2,3-dioxygenase: POSPLDRAFT_102140.
* L-Kynurenine <=> 3-Hydroxy-L-kynurenine. L-Kynurenine + Oxygen + NADPH + H+ <=> 3-Hydroxy-L-kynurenine + NADP+ + H2O (R01960, EC 1.14.13.9). Catalysed by kynurenine 3-monooxygenase: POSPLDRAFT_94522.
* Deamino-NAD+ <=> NAD+. ATP + Deamino-NAD+ + L-Glutamine + H2O <=> AMP + Diphosphate + NAD+ + L-Glutamate (R00257, EC 6.3.5.1). Catalysed by NAD+ synthase (glutamine-hydrolysing): POSPLDRAFT_26490.
* 4-Methyl-2-oxopentanoate + Thiamin diphosphate <=> 3-Methyl-1-hydroxybutyl-ThPP + CO2 (R07601, EC 1.2.4.4). Catalysed by 2-oxoisovalerate dehydrogenase E1 component subunit beta: POSPLDRAFT_90867.
* 3-Methyl-1-hydroxybutyl-ThPP + Enzyme N6-(lipoyl)lysine <=> [Dihydrolipoyllysine-residue (2-methylpropanoyl)transferase] S-(3-methylbutanoyl)dihydrolipoyllysine + Thiamin diphosphate (R07602, EC 1.2.4.4). Catalysed by 2-oxoisovalerate dehydrogenase E1 component subunit beta: POSPLDRAFT_90867.
* [Dihydrolipoyllysine-residue (2-methylpropanoyl)transferase] S-(3-methylbutanoyl)dihydrolipoyllysine <=> 3-Methylbutanoyl-CoA + Enzyme N6-(dihydrolipoyl)lysine. 3-Methylbutanoyl-CoA + Enzyme N6-(dihydrolipoyl)lysine <=> CoA + [Dihydrolipoyllysine-residue (2-methylpropanoyl)transferase] S-(3-methylbutanoyl)dihydrolipoyllysine (R04097, EC 2.3.1.168). Catalysed by 2-oxoisovalerate dehydrogenase E2 component (dihydrolipoyl transacylase): POSPLDRAFT_97049.
* 3-Methylbutanoyl-CoA <=> 3-Methylcrotonyl-CoA. 3-Methylbutanoyl-CoA + FAD <=> 3-Methylcrotonyl-CoA + FADH2 (R04095, EC 1.3.8.4). Catalysed by isovaleryl-CoA dehydrogenase: POSPLDRAFT_103127.
* (S)-3-Hydroxy-3-methylglutaryl-CoA <=> Acetoacetate. (S)-3-Hydroxy-3-methylglutaryl-CoA <=> Acetyl-CoA + Acetoacetate (R01360, EC 4.1.3.4). Catalysed by hydroxymethylglutaryl-CoA lyase: POSPLDRAFT_102376, POSPLDRAFT_33879.
* D-Fructose 6-phosphate <=> D-Mannose 6-phosphate. D-Mannose 6-phosphate <=> D-Fructose 6-phosphate (R00772, EC 5.3.1.8). Catalysed by mannose-6-phosphate isomerase: POSPLDRAFT_40389.
* Sirohydrochlorin <=> Siroheme. Siroheme + 2 H+ <=> Fe2+ + Sirohydrochlorin (R02864, EC 4.99.1.4). Catalysed by precorrin-2 dehydrogenase / sirohydrochlorin ferrochelatase: POSPLDRAFT_25647, POSPLDRAFT_25648.
* (R)-4'-Phosphopantothenoyl-L-cysteine <=> Pantetheine 4'-phosphate. (R)-4'-Phosphopantothenoyl-L-cysteine <=> Pantetheine 4'-phosphate + CO2 (R03269, EC 4.1.1.36). Catalysed by phosphopantothenoylcysteine decarboxylase: POSPLDRAFT_28087.
* Pantetheine 4'-phosphate <=> Dephospho-CoA. ATP + Pantetheine 4'-phosphate <=> Diphosphate + Dephospho-CoA (R03035, EC 2.7.7.3). Catalysed by pantetheine-phosphate adenylyltransferase: POSPLDRAFT_27561, POSPLDRAFT_37279.
* Phosphoenolpyruvate + D-Erythrose 4-phosphate <=> 2-Dehydro-3-deoxy-D-arabino-heptonate 7-phosphate. Phosphoenolpyruvate + D-Erythrose 4-phosphate + H2O <=> 2-Dehydro-3-deoxy-D-arabino-heptonate 7-phosphate + Orthophosphate (R01826, EC 2.5.1.54). Catalysed by 3-deoxy-7-phosphoheptulonate synthase: POSPLDRAFT_86771, POSPLDRAFT_87455.
* 5-O-(1-Carboxyvinyl)-3-phosphoshikimate <=> Chorismate. 5-O-(1-Carboxyvinyl)-3-phosphoshikimate <=> Chorismate + Orthophosphate (R01714, EC 4.2.3.5). Catalysed by chorismate synthase: POSPLDRAFT_88936.
* Acetate <=> Acetyl phosphate. ATP + Acetate <=> ADP + Acetyl phosphate (R00315, EC 2.7.2.1). Catalysed by acetate kinase: POSPLDRAFT_87730.
* L-Gulonate <=> L-Gulono-1,4-lactone. L-Gulono-1,4-lactone + H2O <=> L-Gulonate (R02933, EC 3.1.1.17). Catalysed by gluconolactonase: POSPLDRAFT_107554.
* 2-Amino-3-carboxymuconate semialdehyde <=> 2-Aminomuconate semialdehyde. 2-Amino-3-carboxymuconate semialdehyde <=> 2-Aminomuconate semialdehyde + CO2 (R04323, EC 4.1.1.45). Catalysed by aminocarboxymuconate-semialdehyde decarboxylase: POSPLDRAFT_101700, POSPLDRAFT_90129.
* Pyridoxine phosphate <=> Pyridoxal phosphate. Pyridoxine phosphate + Oxygen <=> Hydrogen peroxide + Pyridoxal phosphate (R00278, EC 1.4.3.5). Catalysed by pyridoxamine 5'-phosphate oxidase: POSPLDRAFT_91094, POSPLDRAFT_97985.
* (R)-5-Phosphomevalonate <=> (R)-5-Diphosphomevalonate. ATP + (R)-5-Phosphomevalonate <=> ADP + (R)-5-Diphosphomevalonate (R03245, EC 2.7.4.2). Catalysed by phosphomevalonate kinase: POSPLDRAFT_98911.
* D-Galactonate <=> 2-Dehydro-3-deoxy-D-galactonate. D-Galactonate <=> 2-Dehydro-3-deoxy-D-galactonate + H2O (R03033, EC 4.2.1.6). Catalysed by galactonate dehydratase: POSPLDRAFT_88529, POSPLDRAFT_90226.
* IMP <=> Inosine. IMP + H2O <=> Inosine + Orthophosphate (R01126, EC 3.1.3.5). Catalysed by 5'-nucleotidase: POSPLDRAFT_106587; 5'/3'-nucleotidase: POSPLDRAFT_93052.
* AMP <=> Adenosine. AMP + H2O <=> Adenosine + Orthophosphate (R00183, EC 3.1.3.5). Catalysed by 5'-nucleotidase: POSPLDRAFT_106587; 5'/3'-nucleotidase: POSPLDRAFT_93052.
* Adenosine <=> Inosine. Adenosine + H2O <=> Inosine + Ammonia (R01560, EC 3.5.4.4). Catalysed by adenosine deaminase CECR1: POSPLDRAFT_93178.
* Thiamine <=> Thiamin diphosphate. ATP + Thiamine <=> AMP + Thiamin diphosphate (R00619, EC 2.7.6.2). Catalysed by thiamine pyrophosphokinase: POSPLDRAFT_36180.
* 17alpha-Hydroxyprogesterone <=> 5alpha-Pregnan-17alpha-ol-3,20-dione. 5alpha-Pregnan-17alpha-ol-3,20-dione + NADP+ <=> 17alpha-Hydroxyprogesterone + NADPH + H+ (R13215, EC 1.3.1.22). Catalysed by 3-oxo-5-alpha-steroid 4-dehydrogenase 1: POSPLDRAFT_87541.
* 2-trans,6-trans-Farnesal <=> Farnesoic acid. 2-trans,6-trans-Farnesal + NAD+ + H2O <=> Farnesoic acid + NADH + H+ (R08146, EC 1.2.1.3). Catalysed by aldehyde dehydrogenase (NAD+): POSPLDRAFT_22241.
* N-Carbamoyl-L-aspartate <=> (S)-Dihydroorotate. (S)-Dihydroorotate + H2O <=> N-Carbamoyl-L-aspartate (R01993, EC 3.5.2.3). Catalysed by dihydroorotase: POSPLDRAFT_90030.
* Orotidine 5'-phosphate <=> UMP. Orotidine 5'-phosphate <=> UMP + CO2 (R00965, EC 4.1.1.23). Catalysed by orotidine-5'-phosphate decarboxylase: POSPLDRAFT_88293.
* Pimeloyl-[acyl-carrier protein] <=> 8-Amino-7-oxononanoate. Pimeloyl-[acyl-carrier protein] + L-Alanine <=> 8-Amino-7-oxononanoate + Acyl-carrier protein + CO2 (R10124, EC 2.3.1.47). Catalysed by 8-amino-7-oxononanoate synthase: POSPLDRAFT_102802, POSPLDRAFT_88877.
* Pimeloyl-CoA <=> 8-Amino-7-oxononanoate. Pimeloyl-CoA + L-Alanine <=> 8-Amino-7-oxononanoate + CoA + CO2 (R03210, EC 2.3.1.47). Catalysed by 8-amino-7-oxononanoate synthase: POSPLDRAFT_102802, POSPLDRAFT_88877.
* Allantoate <=> Urea. Allantoate + H2O <=> (S)-Ureidoglycolate + Urea (R02422, EC 3.5.3.4). Catalysed by allantoicase: POSPLDRAFT_134889, POSPLDRAFT_134960.
* Amylose <=> Starch (R02110, EC 2.4.1.18). Catalysed by 1,4-alpha-glucan branching enzyme: POSPLDRAFT_110441.
* L-Threonine <=> 2-Oxobutanoate. L-Threonine <=> 2-Oxobutanoate + Ammonia (R00996, EC 4.3.1.19). Catalysed by threonine dehydratase: POSPLDRAFT_90567; L-serine/L-threonine ammonia-lyase: POSPLDRAFT_106580.
* (Gal)1 (GlcNAc)2 (S)1 <=> (Gal)1 (GlcNAc)1 (S)1. G13074 + H2O <=> G01391 + N-Acetyl-D-glucosamine (R07809, EC 3.2.1.52). Catalysed by hexosaminidase: POSPLDRAFT_106181, POSPLDRAFT_134894, POSPLDRAFT_134907, POSPLDRAFT_135046, POSPLDRAFT_61331.
* (Gal)1 (GlcNAc)2 (S)2 <=> (Gal)1 (GlcNAc)1 (S)1. G13073 + H2O <=> G01391 + N-Acetyl-D-glucosamine 6-sulfate (R07810, EC 3.2.1.52). Catalysed by hexosaminidase: POSPLDRAFT_106181, POSPLDRAFT_134894, POSPLDRAFT_134907, POSPLDRAFT_135046, POSPLDRAFT_61331.
* L-Cystathionine <=> L-Cysteine. L-Cystathionine + H2O <=> L-Cysteine + Ammonia + 2-Oxobutanoate (R01001, EC 4.4.1.1). Catalysed by cystathionine gamma-lyase: POSPLDRAFT_35980, POSPLDRAFT_88894.
* Ammonia <=> L-Glutamine. ATP + L-Glutamate + Ammonia <=> ADP + Orthophosphate + L-Glutamine (R00253, EC 6.3.1.2). Catalysed by glutamine synthetase: POSPLDRAFT_91180.
* Chorismate <=> Anthranilate. Chorismate + Ammonia <=> Anthranilate + Pyruvate + H2O (R00985, EC 4.1.3.27). Catalysed by anthranilate synthase component I: POSPLDRAFT_22578.
* Chorismate <=> Anthranilate. Chorismate + L-Glutamine <=> Anthranilate + Pyruvate + L-Glutamate (R00986, EC 4.1.3.27). Catalysed by anthranilate synthase component I: POSPLDRAFT_22578.
* L-Tyrosine <=> 3-(4-Hydroxyphenyl)pyruvate. L-Tyrosine + 2-Oxoglutarate <=> 3-(4-Hydroxyphenyl)pyruvate + L-Glutamate (R00734, EC 2.6.1.9). Catalysed by histidinol-phosphate aminotransferase: POSPLDRAFT_93087.
* Propanoyl-CoA <=> Propenoyl-CoA. Propanoyl-CoA + Oxygen <=> Propenoyl-CoA + Hydrogen peroxide (R12356, EC 1.3.3.6). Catalysed by acyl-CoA oxidase: POSPLDRAFT_105469.
* UDP-glucose <=> Amylose. UDP-glucose + Amylose <=> UDP + Amylose (R00292, EC 2.4.1.11, 2.4.1.242). Catalysed by glycogenin: POSPLDRAFT_87622.
* Precursor Z <=> Molybdopterin. Precursor Z + 2 Thiocarboxy-[sulfur-carrier protein] <=> Molybdopterin + 2 Sulfur-carrier protein (R09395, EC 2.8.1.12). Catalysed by molybdopterin synthase catalytic subunit: POSPLDRAFT_27662.
* L-Serine <=> Pyruvate. L-Serine <=> Pyruvate + Ammonia (R00220, EC 4.3.1.17, 4.3.1.19). Catalysed by threonine dehydratase: POSPLDRAFT_90567; L-serine/L-threonine ammonia-lyase: POSPLDRAFT_106580.
* Testosterone <=> Dihydrotestosterone. Dihydrotestosterone + NADP+ <=> Testosterone + NADPH + H+ (R02497, EC 1.3.1.22). Catalysed by 3-oxo-5-alpha-steroid 4-dehydrogenase 1: POSPLDRAFT_87541.
* N6-(1,2-Dicarboxyethyl)-AMP <=> AMP. N6-(1,2-Dicarboxyethyl)-AMP <=> Fumarate + AMP (R01083, EC 4.3.2.2). Catalysed by adenylosuccinate lyase: POSPLDRAFT_97136.
* 1D-myo-Inositol 3-phosphate <=> myo-Inositol. 1D-myo-Inositol 3-phosphate + H2O <=> myo-Inositol + Orthophosphate (R01187, EC 3.1.3.25). Catalysed by myo-inositol-1(or 4)-monophosphatase: POSPLDRAFT_87599.
* N4-Acetylaminobutanal <=> 4-Acetamidobutanoate. N4-Acetylaminobutanal + NAD+ + H2O <=> 4-Acetamidobutanoate + NADH + H+ (R05050, EC 1.2.1.3). Catalysed by aldehyde dehydrogenase (NAD+): POSPLDRAFT_22241.
* Sulfite <=> Hydrogen sulfide. Hydrogen sulfide + 3 NADP+ + 3 H2O <=> Sulfite + 3 NADPH + 3 H+ (R00858, EC 1.8.1.2). Catalysed by sulfite reductase (NADPH) hemoprotein beta-component: POSPLDRAFT_103436.
* D-erythro-3-Methylmalate <=> 2-Oxobutanoate. 2-Oxobutanoate + CO2 + NADH + H+ <=> D-erythro-3-Methylmalate + NAD+ (R00994, EC 1.1.1.85). Catalysed by 3-isopropylmalate dehydrogenase: POSPLDRAFT_104910.
* Glycine + Lipoylprotein <=> [Protein]-S8-aminomethyldihydrolipoyllysine + CO2 (R03425, EC 1.4.4.2). Catalysed by glycine cleavage system P protein (glycine dehydrogenase): POSPLDRAFT_90183.
* Octanoyl-[acp] <=> [Glycine cleavage system H]-N6-octanoyl-L-lysine. Octanoyl-[acp] + Glycine cleavage system H <=> [Glycine cleavage system H]-N6-octanoyl-L-lysine + Acyl-carrier protein (R12428, EC 2.3.1.181). Catalysed by lipoyl(octanoyl) transferase 2: POSPLDRAFT_41938, POSPLDRAFT_41939.
* 2,5-Dioxopentanoate <=> 2-Oxoglutarate. 2,5-Dioxopentanoate + NADP+ + H2O <=> 2-Oxoglutarate + NADPH + H+ (R00264, EC 1.2.1.3). Catalysed by aldehyde dehydrogenase (NAD+): POSPLDRAFT_22241.
* GMP <=> Guanosine. GMP + H2O <=> Guanosine + Orthophosphate (R01227, EC 3.1.3.5). Catalysed by 5'-nucleotidase: POSPLDRAFT_106587; 5'/3'-nucleotidase: POSPLDRAFT_93052.
* 5-(2-Hydroxyethyl)-4-methylthiazole <=> 4-Methyl-5-(2-phosphooxyethyl)thiazole. ATP + 5-(2-Hydroxyethyl)-4-methylthiazole <=> ADP + 4-Methyl-5-(2-phosphooxyethyl)thiazole (R04448, EC 2.7.1.50). Catalysed by thiamine-phosphate diphosphorylase / hydroxyethylthiazole kinase: POSPLDRAFT_22001, POSPLDRAFT_88528.
* 4-Amino-5-hydroxymethyl-2-methylpyrimidine diphosphate + 4-Methyl-5-(2-phosphooxyethyl)thiazole <=> Thiamin monophosphate. 4-Amino-5-hydroxymethyl-2-methylpyrimidine diphosphate + 4-Methyl-5-(2-phosphooxyethyl)thiazole <=> Diphosphate + Thiamin monophosphate (R03223, EC 2.5.1.3). Catalysed by thiamine-phosphate diphosphorylase / hydroxyethylthiazole kinase: POSPLDRAFT_22001, POSPLDRAFT_88528.
* Phenylpyruvate <=> L-Phenylalanine. L-Phenylalanine + 2-Oxoglutarate <=> Phenylpyruvate + L-Glutamate (R00694, EC 2.6.1.9). Catalysed by histidinol-phosphate aminotransferase: POSPLDRAFT_93087.
* 4-Aminobutanoate <=> Succinate semialdehyde. 4-Aminobutanoate + 2-Oxoglutarate <=> Succinate semialdehyde + L-Glutamate (R01648, EC 2.6.1.19). Catalysed by 4-aminobutyrate aminotransferase: POSPLDRAFT_89437.
* 1D-myo-Inositol 1,3,4,5,6-pentakisphosphate <=> Phytic acid. Phytic acid + ADP <=> 1D-myo-Inositol 1,3,4,5,6-pentakisphosphate + ATP (R05202, EC 2.7.1.158). Catalysed by inositol-pentakisphosphate 2-kinase: POSPLDRAFT_103180.
* (2R,3S)-3-Isopropylmalate <=> (2S)-2-Isopropyl-3-oxosuccinate. (2R,3S)-3-Isopropylmalate + NAD+ <=> (2S)-2-Isopropyl-3-oxosuccinate + NADH + H+ (R04426, EC 1.1.1.85). Catalysed by 3-isopropylmalate dehydrogenase: POSPLDRAFT_104910.
* Choline phosphate <=> CDP-choline. CTP + Choline phosphate <=> Diphosphate + CDP-choline (R01890, EC 2.7.7.15). Catalysed by choline-phosphate cytidylyltransferase: POSPLDRAFT_94402.
* CDP-ethanolamine <=> Phosphatidylethanolamine. CDP-ethanolamine + 1,2-Diacyl-sn-glycerol <=> CMP + Phosphatidylethanolamine (R02057, EC 2.7.8.1). Catalysed by ethanolaminephosphotransferase: POSPLDRAFT_90769.
* Phosphatidylserine <=> Phosphatidylethanolamine. Phosphatidylserine <=> Phosphatidylethanolamine + CO2 (R02055, EC 4.1.1.65). Catalysed by phosphatidylserine decarboxylase: POSPLDRAFT_94244.
* D-Mannose <=> D-Mannose 6-phosphate. ATP + D-Mannose <=> ADP + D-Mannose 6-phosphate (R01326, EC 2.7.1.1). Catalysed by hexokinase: POSPLDRAFT_92142.
* O-Acetyl-L-serine + Hydrogen sulfide <=> L-Cysteine. O-Acetyl-L-serine + Hydrogen sulfide <=> L-Cysteine + Acetate (R00897, EC 2.5.1.47). Catalysed by cysteine synthase: POSPLDRAFT_89722; O-acetylhomoserine/O-acetylserine sulfhydrylase: POSPLDRAFT_22840.
* Hexadecanoic acid <=> Palmitoyl-CoA. ATP + Hexadecanoic acid + CoA <=> AMP + Palmitoyl-CoA + Diphosphate (R01280, EC 6.2.1.3). Catalysed by long-chain-fatty-acid---CoA ligase: POSPLDRAFT_95930.
* (Glc)3 (GlcNAc)2 (Man)9 (PP-Dol)1 + Protein asparagine <=> Dolichyl diphosphate + (Glc)3 (GlcNAc)2 (Man)9 (Asn)1. Protein asparagine + G00008 <=> Dolichyl diphosphate + G00009 (R05976, EC 2.4.99.18). Catalysed by dolichyl-diphosphooligosaccharide---protein glycosyltransferase: POSPLDRAFT_88759.
* ADP + Orthophosphate <=> ATP + H2O. ATP + H2O <=> ADP + Orthophosphate (R00086, EC 3.6.1.5). Catalysed by Golgi apyrase: POSPLDRAFT_106702.
* D-Ribose 5-phosphate + D-Glyceraldehyde 3-phosphate + L-Glutamine <=> Pyridoxal phosphate. D-Ribose 5-phosphate + D-Glyceraldehyde 3-phosphate + L-Glutamine <=> Pyridoxal phosphate + L-Glutamate + 3 H2O + Orthophosphate (R10089, EC 4.3.3.6). Catalysed by pyridoxal 5'-phosphate synthase pdxT subunit: POSPLDRAFT_36126.
* 3-Oxostearoyl-[acp] <=> (3R)-3-Hydroxyoctadecanoyl-[acyl-carrier protein]. 3-Oxostearoyl-[acp] + NADPH + H+ <=> (3R)-3-Hydroxyoctadecanoyl-[acyl-carrier protein] + NADP+ (R07763, EC 1.1.1.100). Catalysed by 3-oxoacyl-[acyl-carrier protein] reductase: POSPLDRAFT_101039.
* Retinol <=> Retinal. Retinol + NAD+ <=> Retinal + NADH + H+ (R02124, EC 1.1.1.1). Catalysed by alcohol dehydrogenase, propanol-preferring: POSPLDRAFT_88101.
* Retinol <=> Retinal. Retinol + NADP+ <=> Retinal + NADPH + H+ (R08379, EC 1.1.1.300). Catalysed by retinol dehydrogenase 12: POSPLDRAFT_89996.
* CoA <=> Acyl-carrier protein. CoA + Apo-[acyl-carrier protein] <=> Adenosine 3',5'-bisphosphate + Acyl-carrier protein (R01625, EC 2.7.8.7). Catalysed by holo-[acyl-carrier protein] synthase: POSPLDRAFT_88306.
* Acetoacetyl-CoA <=> Acetoacetate. ATP + Acetoacetate + CoA <=> AMP + Diphosphate + Acetoacetyl-CoA (R01357, EC 6.2.1.16). Catalysed by acetoacetyl-CoA synthetase: POSPLDRAFT_89541.
* Acetoacetyl-CoA <=> (S)-3-Hydroxybutanoyl-CoA. (S)-3-Hydroxybutanoyl-CoA + NADP+ <=> Acetoacetyl-CoA + NADPH + H+ (R01976, EC 1.1.1.157). Catalysed by 3-hydroxybutyryl-CoA dehydrogenase: POSPLDRAFT_88727.
* 3-Oxopropanoate <=> beta-Alanine. beta-Alanine + 2-Oxoglutarate <=> 3-Oxopropanoate + L-Glutamate (R00908, EC 2.6.1.19). Catalysed by 4-aminobutyrate aminotransferase: POSPLDRAFT_89437.
* Propanoyl-CoA <=> 2-Methylacetoacetyl-CoA. Propanoyl-CoA + Acetyl-CoA <=> CoA + 2-Methylacetoacetyl-CoA (R00927, EC 2.3.1.16). Catalysed by acetyl-CoA acyltransferase 1: POSPLDRAFT_134735, POSPLDRAFT_87630, POSPLDRAFT_90284.
* Propanoyl-CoA <=> Enzyme N6-(S-propyldihydrolipoyl)lysine. Propanoyl-CoA + Enzyme N6-(dihydrolipoyl)lysine <=> CoA + Enzyme N6-(S-propyldihydrolipoyl)lysine (R10998, EC 2.3.1.168). Catalysed by 2-oxoisovalerate dehydrogenase E2 component (dihydrolipoyl transacylase): POSPLDRAFT_97049.
* Glycine + 2-Oxoglutarate <=> Glyoxylate + L-Glutamate. Glycine + H2O + Oxygen <=> Glyoxylate + Ammonia + Hydrogen peroxide (R00366, EC 1.4.3.3). Catalysed by D-amino-acid oxidase: POSPLDRAFT_101343, POSPLDRAFT_93596.
* Glyoxylate <=> Glycolate. Glycolate + NADP+ <=> Glyoxylate + NADPH + H+ (R00465, EC 1.1.1.79). Catalysed by glyoxylate/hydroxypyruvate reductase: POSPLDRAFT_88070.
* Glycine <=> L-Threonine. L-Threonine <=> Glycine + Acetaldehyde (R00751, EC 4.1.2.48). Catalysed by threonine aldolase: POSPLDRAFT_96213.
* Pyruvate <=> (S)-Lactate. (S)-Lactate + 2 Ferricytochrome c <=> Pyruvate + 2 Ferrocytochrome c + 2 H+ (R00196, EC 1.1.2.3). Catalysed by L-lactate dehydrogenase (cytochrome): POSPLDRAFT_101738, POSPLDRAFT_90431.
* Acetaldehyde <=> Acetate. Acetaldehyde + NAD+ + H2O <=> Acetate + NADH + H+ (R00710, EC 1.2.1.3). Catalysed by aldehyde dehydrogenase (NAD+): POSPLDRAFT_22241.
* Acetyl phosphate <=> Acetate. Acetyl phosphate + H2O <=> Acetate + Orthophosphate (R00317, EC 3.6.1.7). Catalysed by acylphosphatase: POSPLDRAFT_96029.
* Pyruvate <=> L-Cysteine. L-Cysteine + H2O <=> Hydrogen sulfide + Pyruvate + Ammonia (R00782, EC 4.4.1.1). Catalysed by cystathionine gamma-lyase: POSPLDRAFT_35980, POSPLDRAFT_88894.
* L-Cystine <=> Thiocysteine. L-Cystine + H2O <=> Pyruvate + Ammonia + Thiocysteine (R02408, EC 4.4.1.1). Catalysed by cystathionine gamma-lyase: POSPLDRAFT_35980, POSPLDRAFT_88894.
* Glyoxylate <=> Glycolate. Glycolate + NAD+ <=> Glyoxylate + NADH + H+ (R00717, EC 1.1.1.26). Catalysed by glyoxylate reductase: POSPLDRAFT_100858.
* Succinate semialdehyde <=> 2,4-Dihydroxyhept-2-enedioate. Succinate semialdehyde + Pyruvate <=> 2,4-Dihydroxyhept-2-enedioate (R01647, EC 4.1.2.52). Catalysed by 4-hydroxy-2-oxoheptanedioate aldolase: POSPLDRAFT_27048, POSPLDRAFT_27049.
* 2-Methylpropanoyl-CoA <=> 2-Methylprop-2-enoyl-CoA. 2-Methylpropanoyl-CoA + Acceptor <=> 2-Methylprop-2-enoyl-CoA + Reduced acceptor (R02661, EC 1.3.8.5). Catalysed by short-chain 2-methylacyl-CoA dehydrogenase: POSPLDRAFT_88631.

Name of this pathway: Metabolic pathways - Postia placenta
KEGG pathway ppl01100
